Transport, Outer Membrane in an organism or community that the file does not name
Subsystem of 167 (SBRG/bigg_models), a genome-scale metabolic model of an organism or community that the file does not name. It holds 47 reactions and 24 genes.

reaction | equation | compartment | EC | gene rule | PMID
14GLUCANtexi: 1,4-alpha-D-glucan transport via diffusion (extracellular to periplasm) irreversible | 1,4-alpha-D-glucan [extracellular] => 1,4-alpha-D-glucan [periplasm] | several | 2.4.1.161 | UMNK88_4890 | -
ACNAMtex: N-acetylneuraminate transport via diffusion (extracellular to periplasm) | N-Acetylneuraminate [extracellular] <=> N-Acetylneuraminate [periplasm] | several | - | UMNK88_1082 or UMNK88_2764 | -
ADNtex: Adenosine transport via diffusion (extracellular to periplasm) | Adenosine [extracellular] <=> Adenosine [periplasm] | several | - | UMNK88_461 | -
ARBTNtex: Aerobactin secretion (to extracellular) | H+ [periplasm] + aerobactin minus Fe3 [periplasm] => H+ [cytosol] + aerobactin minus Fe3 [extracellular] | several | - | - | -
ARBTNtonex: Aerobactin transport via ton system (extracellular) | Aerobactin [extracellular] + H+ [periplasm] => H+ [cytosol] + Aerobactin [periplasm] | several | - | - | -
CMtpp: Chloramphenicol transport via TolC system | H+ [periplasm] + Chloramphenicol [periplasm] => Chloramphenicol [extracellular] + H+ [cytosol] | several | - | UMNK88_516 and UMNK88_3064 and UMNK88_3788 | -
CPGNtonex: Coprogen transport via ton system (extracellular) | H+ [periplasm] + coprogen [extracellular] => H+ [cytosol] + coprogen [periplasm] | several | - | UMNK88_1372 and (UMNK88_1582 and UMNK88_3760 and UMNK88_3761) | -
CUt3: Copper transport out via proton antiport | H+ [extracellular] + Cu+ [cytosol] => H+ [cytosol] + Cu+ [extracellular] | several | - | UMNK88_601 and UMNK88_602 and UMNK88_603 and UMNK88_604 | -
DADNtex: Deoxyadenosine transport via diffusion (extracellular to periplasm) | Deoxyadenosine [extracellular] <=> Deoxyadenosine [periplasm] | several | - | UMNK88_461 | -
DCYTtex: Deoxycytidine transport via diffusion (extracellular to periplasm) | Deoxycytidine [extracellular] <=> Deoxycytidine [periplasm] | several | - | UMNK88_461 | -
DDCAtexi: Fatty acid (dodecanoate) transport via facilitated irreversible diffusion (extracellular to periplasm) | Dodecanoate (n-C12:0) [extracellular] => Dodecanoate (n-C12:0) [periplasm] | several | - | UMNK88_2896 | -
DOXRBCNtpp: Doxorubicin transport via TolC system | H+ [periplasm] + doxorubicin [periplasm] => H+ [cytosol] + doxorubicin [extracellular] | several | - | UMNK88_516 and UMNK88_3064 and UMNK88_3788 | -
DURItex: Deoxyuridine transport via diffusion (extracellular to periplasm) | Deoxyuridine [extracellular] <=> Deoxyuridine [periplasm] | several | - | UMNK88_461 | -
FE3DCITtonex: Ferric-dicitrate transport via ton system (extracellular) | H+ [periplasm] + Fe(III)dicitrate [extracellular] => Fe(III)dicitrate [periplasm] + H+ [cytosol] | several | - | UMNK88_5230 and (UMNK88_1582 and UMNK88_3760 and UMNK88_3761) | -
FE3DHBZStonex: Ferric 2,3-dihydroxybenzoylserine transport via ton system (extracellular) | ferric 2,3-dihydroxybenzoylserine [extracellular] + H+ [periplasm] => H+ [cytosol] + ferric 2,3-dihydroxybenzoylserine [periplasm] | several | - | (UMNK88_845 and (UMNK88_1582 and UMNK88_3760 and UMNK88_3761)) or (UMNK88_2700 and (UMNK88_1582 and UMNK88_3760 and UMNK88_3761)) | -
FE3HOXtonex: Fe(III)hydroxamine transport via ton system (extracellular) | H+ [periplasm] + Fe(III)hydroxamate [extracellular] => H+ [cytosol] + Fe(III)hydroxamate [periplasm] | several | - | UMNK88_154 and (UMNK88_1582 and UMNK88_3760 and UMNK88_3761) | -
FECRMtonex: Ferrichrome transport via ton system (extracellular) | Ferrichrome [extracellular] + H+ [periplasm] => Ferrichrome [periplasm] + H+ [cytosol] | several | - | UMNK88_154 and (UMNK88_1582 and UMNK88_3760 and UMNK88_3761) | -
FEENTERtonex: Fe-enterobactin transport via ton system (extracellular) | Fe-enterobactin [extracellular] + H+ [periplasm] => H+ [cytosol] + Fe-enterobactin [periplasm] | several | - | UMNK88_614 and (UMNK88_1582 and UMNK88_3760 and UMNK88_3761) | -
FEOXAMtonex: Ferroxamine transport via ton system (extracellular) | ferroxamine [extracellular] + H+ [periplasm] => H+ [cytosol] + ferroxamine [periplasm] | several | - | UMNK88_154 and (UMNK88_1582 and UMNK88_3760 and UMNK88_3761) | -
FUSAtpp: Fusidic acid transport via TolC system | H+ [periplasm] + fusidic acid [periplasm] => fusidic acid [extracellular] + H+ [cytosol] | several | - | UMNK88_516 and UMNK88_3064 and UMNK88_3788 | -
GLCtexi | D-Glucose [extracellular] => D-Glucose [periplasm] | several | - | UMNK88_4890 | -
GUAtex: Guanine transport via diffusion (extracellular to periplasm) | Guanine [extracellular] <=> Guanine [periplasm] | several | - | UMNK88_461 | -
HDCAtexi: Hexadecanoate transport via facilitated irreversible diffusion (extracellular to periplasm) | Hexadecanoate (n-C16:0) [extracellular] => Hexadecanoate (n-C16:0) [periplasm] | several | - | UMNK88_2896 | -
HDCEAtexi: Hexadecenoate transport via facilitated irreversible diffusion (extracellular to periplasm) | Hexadecenoate (n-C16:1) [extracellular] => Hexadecenoate (n-C16:1) [periplasm] | several | - | UMNK88_2896 | -
INStex: Inosine transport via diffusion (extracellular to periplasm) | Inosine [extracellular] <=> Inosine [periplasm] | several | - | UMNK88_461 | -
MALTHXtexi: Maltohexaose transport via diffusion (extracellular to periplasm) irreversible | Maltohexaose [extracellular] => Maltohexaose [periplasm] | several | - | UMNK88_4890 | -
MALTPTtexi: MaltopentaoseMaltotriose transport via diffusion (extracellular to periplasm) irreversible | Maltopentaose [extracellular] => Maltopentaose [periplasm] | several | - | UMNK88_4890 | -
MALTTRtexi: Maltotriose transport via diffusion (extracellular to periplasm) irreversible | Maltotriose [extracellular] => Maltotriose [periplasm] | several | - | UMNK88_4890 | -
MALTTTRtexi: MaltotetraoseMaltotriose transport via diffusion (extracellular to periplasm) irreversible | Maltotetraose [extracellular] => Maltotetraose [periplasm] | several | - | UMNK88_4890 | -
MALTtexi: MaltoseMaltotriose transport via diffusion (extracellular to periplasm) irreversible | Maltose [extracellular] => Maltose [periplasm] | several | - | UMNK88_4890 | -
MINCYCtpp: Minocycline transport via TolC system | H+ [periplasm] + minocycline [periplasm] => H+ [cytosol] + minocycline [extracellular] | several | - | UMNK88_516 and UMNK88_3064 and UMNK88_3788 | -
MINOHPtexi: Myo-inositol phosphate transport via diffusion (extracellular to periplasm) | myo-Inositol hexakisphosphate [extracellular] => myo-Inositol hexakisphosphate [periplasm] | several | - | - | -
OCDCAtexi: Octadecanoate transport via facilitated irreversible diffusion (extracellular to periplasm) | octadecanoate (n-C18:0) [extracellular] => octadecanoate (n-C18:0) [periplasm] | several | - | UMNK88_2896 | -
OCDCEAtexi: Octadecenoate (n-C18:1) transport via facilitated irreversible diffusion (extracellular to periplasm) | octadecenoate (n-C18:1) [extracellular] => octadecenoate (n-C18:1) [periplasm] | several | - | UMNK88_2896 | -
PHEMEtiex: Protoheme transport irreversible out via diffusion (periplasm to extracellular) | Protoheme [periplasm] => Protoheme [extracellular] | several | - | - | -
TTDCAtexi: Tetradecanoate transport via facilitated irreversible diffusion (extracellular to periplasm) | tetradecanoate (n-C14:0) [extracellular] => tetradecanoate (n-C14:0) [periplasm] | several | - | UMNK88_2896 | -
TTDCEAtexi: Tetradecenoate transport via facilitated irreversible diffusion (extracellular to periplasm) | tetradecenoate (n-C14:1) [extracellular] => tetradecenoate (n-C14:1) [periplasm] | several | - | UMNK88_2896 | -
TTRCYCtpp: Tetracycline transport via TolC system | tetracycline [periplasm] + H+ [periplasm] => H+ [cytosol] + tetracycline [extracellular] | several | - | UMNK88_516 and UMNK88_3064 and UMNK88_3788 | -
URItex: Uridine transport via diffusion (extracellular to periplasm) | Uridine [extracellular] <=> Uridine [periplasm] | several | - | UMNK88_461 | -
ADOCBLtonex: Adenosylcobalimin transport via ton system (extermal) | H+ [periplasm] + Adenosylcobalamin [extracellular] => H+ [cytosol] + Adenosylcobalamin [periplasm] | several | - | UMNK88_4804 and UMNK88_3761 and UMNK88_1582 and UMNK88_3760 | -
CBL1tonex: Cob(1)alamin transport via ton system (extermal) | Cob(I)alamin [extracellular] + H+ [periplasm] => Cob(I)alamin [periplasm] + H+ [cytosol] | several | - | UMNK88_4804 and UMNK88_3761 and UMNK88_1582 and UMNK88_3760 | -
CBItonex: Cobinamide transport via ton system (extermal) | Cobinamide [extracellular] + H+ [periplasm] => Cobinamide [periplasm] + H+ [cytosol] | several | - | UMNK88_4804 and UMNK88_3761 and UMNK88_1582 and UMNK88_3760 | -
HPAtex: 4-hydroxyphenylacetate transport via diffusion (extracellular to periplasm) | 4-Hydroxyphenylacetate [extracellular] <=> 4-Hydroxyphenylacetate [periplasm] | several | - | UMNK88_275 or UMNK88_1082 or UMNK88_1782 or UMNK88_2764 | -
NOVBCNtex: Novobiocin transport via diffusion (extracellular to periplasm) | novobiocin [extracellular] <=> novobiocin [periplasm] | several | - | none (spontaneous) | -
NOVBCNtpp: Novobiocin transport via TolC system | H+ [periplasm] + novobiocin [periplasm] => H+ [cytosol] + novobiocin [extracellular] | several | - | UMNK88_516 and UMNK88_3064 and UMNK88_3788 | -
RFAMPtex: Rifampin transport via diffusion (extracellular to periplasm) | rifampin [extracellular] <=> rifampin [periplasm] | several | - | none (spontaneous) | -
RFAMPtpp: Rifampin transport via TolC system | rifampin [periplasm] + H+ [periplasm] => H+ [cytosol] + rifampin [extracellular] | several | - | UMNK88_516 and UMNK88_3064 and UMNK88_3788 | -

Genes: UMNK88_4890, UMNK88_1082, UMNK88_2764, UMNK88_461, UMNK88_516, UMNK88_3064, UMNK88_3788, UMNK88_1372, UMNK88_1582, UMNK88_3760, UMNK88_3761, UMNK88_601, UMNK88_602, UMNK88_603, UMNK88_604, UMNK88_2896, UMNK88_5230, UMNK88_845, UMNK88_2700, UMNK88_154, UMNK88_614, UMNK88_4804, UMNK88_275, UMNK88_1782